phosphopantothenate biosynthesis II in an organism or community that the file does not name
Subsystem of miBC2022_Adlercreutzia_agrestimuris_DSM109821-draft (thh32/MiMiC2), a genome-scale metabolic model of an organism or community that the file does not name. It holds 3 reactions and 1 gene.

1. ATP:pantothenate 4'-phosphotransferase (rxn02128_c0), EC 2.7.1.33
   ATP + Pantetheine => H+ + ADP + Phosphopantetheine  (cytosol)
   Genes: NODE_1_length_816679_cov_539.332728_245296_244535
   KEGG R02971; MetaNetX MNXR95885

2. ATP:pantothenate 4'-phosphotransferase (rxn03047_c0), EC 2.7.1.33
   ATP + N-Pantothenoylcysteine => H+ + ADP + (R)-4'-Phosphopantothenoyl-L-cysteine  (cytosol)
   Genes: NODE_1_length_816679_cov_539.332728_245296_244535
   KEGG R04391; MetaNetX MNXR95866

3. ATP:pantothenate 4'-phosphotransferase (rxn12510_c0), EC 2.7.1.33
   ATP + PAN => H+ + ADP + 4-phosphopantothenate  (cytosol)
   Genes: NODE_1_length_816679_cov_539.332728_245296_244535
   KEGG R03018; MetaNetX MNXR103050